Methane metabolism in Escherichia coli KTE115
Subsystem of AGORA2 Escherichia coli KTE115, a genome-scale metabolic model of Escherichia coli KTE115, version 2.01. It holds 5 reactions and 5 genes.

reaction | equation | compartment | EC | gene rule | PMID
6-phospho-3-hexuloisomerase | D-arabino-6-Phospho-hex-3-ulose ⇌ D-Fructose 6-phosphate | cytosol | 5.3.1.27 | WP_001149573.1 or A1Y1_RS05330 | -
alpha,beta-Dihydroxyethyl-TPP:formaldehyde glycolaldehydetransferase | alpha,beta-Dihydroxyethyl-ThDP + formaldehyde ⇌ glycerone + H+ + Thiamine diphosphate | cytosol | - | WP_000006815.1 | -
D-Xylulose-5-phosphate:formaldehyde glycolaldehydetransferase | formaldehyde + D-xylulose 5-phosphate(2-) ⇌ glycerone + Glyceraldehyde 3-phosphate | cytosol | - | WP_000006815.1 | -
formaldehyde dehydrogenase | hydroxymethylglutathione + NAD+ ⇌ S-formylglutathionate(1-) + H+ + NADH | cytosol | 1.1.1, 1.1.1.284 | WP_000842102.1 or A1Y1_RS22250 | -
S-(hydroxymethyl)glutathione:NADP+ oxidoreductase | S-(hydroxymethyl)glutathione(1-) + NADP+ ⇌ S-formylglutathionate(1-) + H+ + NADPH | cytosol | 1.1.1.284 | WP_000842102.1 or A1Y1_RS22250 | -